Histidine metabolism in an organism or community that the file does not name
Subsystem of universe_archaea (cdanielmachado/carveme), a genome-scale metabolic model of an organism or community that the file does not name. It holds 27 reactions.
The model file names no subsystems; reactions are grouped by the subsystem or pathway that their identifiers have in BiGG, VMH, KEGG or MetaCyc, so a group may be only a fragment of its pathway.

- Allantoate + H2O <-> (-)-Ureidoglycolate + Urea in the cytosol. Allantoate amidinohydrolase  reversible (EC 3.5.3.4), no gene assigned.
- L-Aspartate + CO2 + Ammonium <-> N-Carbamoyl-L-aspartate + H2O + 2 H+ in the cytosol. ASLP, no gene assigned.
- ATP + Alpha-D-Ribose 5-phosphate <-> AMP + H+ + 5-Phospho-alpha-D-ribose 1-diphosphate in the cytosol. Phosphoribosylpyrophosphate synthetase (EC 2.7.6.1), no gene assigned.
- ATP + 5-Phospho-alpha-D-ribose 1-diphosphate -> Diphosphate + 1-(5-Phosphoribosyl)-ATP in the cytosol. ATP phosphoribosyltransferase (EC 2.4.2.17), no gene assigned.
- H2O + 1-(5-Phosphoribosyl)-ATP -> H+ + Diphosphate + 1-(5-Phosphoribosyl)-AMP in the cytosol. Phosphoribosyl-ATP pyrophosphatase (EC 3.6.1.31), no gene assigned.
- H2O + 1-(5-Phosphoribosyl)-AMP -> 1-(5-Phosphoribosyl)-5-[(5-phosphoribosylamino)methylideneamino]imidazole-4-carboxamide in the cytosol. Phosphoribosyl-AMP cyclohydrolase (EC 3.5.4.19), no gene assigned.
- 1-(5-Phosphoribosyl)-5-[(5-phosphoribosylamino)methylideneamino]imidazole-4-carboxamide <-> 5-[(5-phospho-1-deoxyribulos-1-ylamino)methylideneamino]-1-(5-phosphoribosyl)imidazole-4-carboxamide in the cytosol. 1-(5-phosphoribosyl)-5-[(5-phosphoribosylamino)methylideneamino)imidazole-4-carboxamide isomerase (EC 5.3.1.16), no gene assigned.
- L-Glutamine + 5-[(5-phospho-1-deoxyribulos-1-ylamino)methylideneamino]-1-(5-phosphoribosyl)imidazole-4-carboxamide -> 5-Amino-1-(5-Phospho-D-ribosyl)imidazole-4-carboxamide + D-erythro-1-(Imidazol-4-yl)glycerol 3-phosphate + L-Glutamate + H+ in the cytosol. Imidazole-glycerol-3-phosphate synthase (EC 2.4.2.-, 4.1.3.-), no gene assigned.
- D-erythro-1-(Imidazol-4-yl)glycerol 3-phosphate -> H2O + 3-(Imidazol-4-yl)-2-oxopropyl phosphate in the cytosol. Imidazoleglycerol-phosphate dehydratase (EC 4.2.1.19), no gene assigned.
- L-Glutamate + 3-(Imidazol-4-yl)-2-oxopropyl phosphate -> 2-Oxoglutarate + L-Histidinol phosphate in the cytosol. Histidinol-phosphate transaminase (EC 2.6.1.9), no gene assigned.
- H2O + L-Histidinol phosphate -> L-Histidinol + Phosphate in the cytosol. Histidinol-phosphatase (EC 3.1.3.15), no gene assigned.
- H2O + L-Histidinol + 2 NAD+ -> 3 H+ + L-Histidine + 2 NADH in the cytosol. Histidinol dehydrogenase, cytosol (EC 1.1.1.23), no gene assigned.
- H+ + L-Histidine <-> CO2 + Histamine extracellular in the cytosol. Histidine decarboxylase (EC 4.1.1.22, 4.1.1.28), no gene assigned.
- H+ + L-Histidine -> CO2 + Histamine extracellular in the cytosol. Histidine decarboxylase (EC 4.1.1.22, 4.1.1.28), no gene assigned.
- L-Histidine -> Ammonium + Urocanate in the cytosol. Histidase r (EC 4.3.1.3), no gene assigned.
- H2O + Urocanate -> 4-Imidazolone-5-propanoate in the cytosol. Urocanase (EC 4.2.1.49), no gene assigned.
- 4-Imidazolone-5-propanoate + H2O -> N-Formimino-L-glutamate in the cytosol. 4 Imidazolone 5 propanoate propionase, no gene assigned.
- H2O + N-Formimino-L-glutamate -> Formamide + L-Glutamate in the cytosol. N Formimino L glutamate formiminohydrolase, no gene assigned.
- 4-Imidazolone-5-propanoate + H2O -> N-Formimidoyl-L-glutamate in the cytosol. Imidazolonepropionase (EC 3.5.2.7), no gene assigned.
- N-Formimidoyl-L-glutamate + H2O -> Formamide + L-Glutamate in the cytosol. Formimidoylglutamase (EC 3.5.3.8), no gene assigned.
- N-Formimidoyl-L-glutamate + H2O + H+ -> N-Formyl-L-glutamate + Ammonium in the cytosol. N formimino L glutamate inimohydrolase, no gene assigned.
- N-Formyl-L-glutamate + H2O -> Formate + L-Glutamate + H+ in the cytosol. N-Formyl-L-glutamate amidohydrolase (EC 3.5.1.68), no gene assigned.
- N-Formyl-L-glutamate + H2O -> Formate + L-Glutamate + H+ in the cytosol. N Formyl L glutamate amidohydrolase, no gene assigned.
- N-Formimidoyl-L-glutamate + 5,6,7,8-Tetrahydrofolate -> 5-Formiminotetrahydrofolate + L-Glutamate in the cytosol. Formimidoyltransferase cyclodeaminase (EC 2.1.2.5, 4.3.1.4), no gene assigned.
- H2O + L-Histidinol + 2 NAD+ -> 3 H+ + L-Histidine + 2 NADH in the cytosol. Histidinol dehydrogenase (EC 1.1.1.23), no gene assigned.
- L-Histidinol + NAD+ <-> H+ + L-histidinal + NADH in the cytosol. Histidinol dehydrogenase step (Histidinal forming), no gene assigned.
- H2O + L-histidinal + NAD+ -> 2 H+ + L-Histidine + NADH in the cytosol. Histidinol dehydrogenase (histidine forming), no gene assigned.